zeaxanthin, antheraxanthin and violaxanthin interconversion in Arabidopsis thaliana
Subsystem of ARA (lmarmiesse/TIMViz), a genome-scale metabolic model of Arabidopsis thaliana. It holds 4 reactions and 8 genes.

reaction | equation | compartment | EC | gene rule | PMID
violaxanthin de-epoxidase | H+ + violaxanthin + L-ascorbate → L-dehydro-ascorbate + H2O + antheraxanthin | cytosol | - | NPQ1 or NPQ1 or GQT-2385 | -
violaxanthin de-epoxidase | H+ + antheraxanthin + L-ascorbate → L-dehydro-ascorbate + H2O + zeaxanthin | cytosol | - | NPQ1 or NPQ1 or GQT-2385 | -
zeaxanthin epoxidase | H+ + oxygen + zeaxanthin + NAD(P)H → NAD(P)+ + H2O + antheraxanthin | cytosol | - | ABA1 or GQT-2779 or GQT-735 or GQT-2778 or ABA1 or GQT-1847 or GQT-266 | -
antheraxanthin epoxidase | H+ + oxygen + antheraxanthin + NAD(P)H → NAD(P)+ + H2O + violaxanthin | cytosol | - | ABA1 or GQT-2779 or GQT-735 or GQT-2778 or ABA1 or GQT-1847 or GQT-266 | -